iYL1228 (lolmomarchal/BMI_206_project): Murein Recycling
Organism: Klebsiella pneumoniae subsp. pneumoniae MGH 78578
33 reactions and 27 genes.

reaction | equation | compartment | EC | gene rule | PMID
__iYL1228__MDDEP2pp: murein D,D-endopeptidase (murein3px4p) (periplasm) | H2O + Two disacharide linked murein units, tripeptide crosslinked tetrapeptide (A2pm->D-ala) (middle of chain) => Two linked disacharide tetrapeptide and tripeptide murein units (uncrosslinked, middle of chain) | periplasm | - | KPN_02718 or KPN_03592 or KPN_02573 | -
__iYL1228__MLTGY2pp: murein lytic transglycosylase (murein4p3p) (periplasm) | Two linked disacharide tetrapeptide and tripeptide murein units (uncrosslinked, middle of chain) => N-Acetyl-D-glucosamine(anhydrous)N-Acetylmuramyl-tripeptide + N-Acetyl-D-glucosamine(anhydrous)N-Acetylmuramyl-tetrapeptide | periplasm | - | KPN_04847 or KPN_02305 or KPN_03395 or KPN_03036 or KPN_03164 | -
__iYL1228__AGM3PApp: N-Acetyl-D-glucosamine(anhydrous)N-Acetylmuramyl-tripeptide amidase (periplasm) | N-Acetyl-D-glucosamine(anhydrous)N-Acetylmuramyl-tripeptide + H2O => L-alanine-D-glutamate-meso-2,6-diaminoheptanedioate + N-Acetyl-D-glucosamine(anhydrous)N-Acetylmuramic acid | periplasm | - | KPN_03225 or KPN_04567 or KPN_02778 | -
__iYL1228__3PEPTabcpp: tripeptide (LalaDgluMdap) transport via ABC system (periplasm) | L-alanine-D-glutamate-meso-2,6-diaminoheptanedioate [periplasm] + ATP [cytoplasm] + H2O [cytoplasm] => L-alanine-D-glutamate-meso-2,6-diaminoheptanedioate [cytoplasm] + ADP [cytoplasm] + H+ [cytoplasm] + Phosphate [cytoplasm] | several | - | KPN_02194 and KPN_02193 and KPN_01310 and KPN_02195 and KPN_02196 | -
__iYL1228__LADGMDH: L-alanyl-gamma-D-glutamyl-meso-diaminopimelate hydrolase | L-alanine-D-glutamate-meso-2,6-diaminoheptanedioate + H2O => Meso-2,6-Diaminoheptanedioate + L-alanine-D-glutamate | cytoplasm | - | KPN_01309 | -
__iYL1228__ALAGLUE: L-alanyl-gamma-glutamate epimerase | L-alanine-D-glutamate <=> L-alanine-L-glutamate | cytoplasm | - | KPN_01308 | -
__iYL1228__LALGP: L-alanyl-gamma-L-glutamate peptidase | L-alanine-L-glutamate + H2O => L-Alanine + L-Glutamate | cytoplasm | - | KPN_00249 | -
__iYL1228__UM3PL: UDP-N-acetylmuramate:L-alanyl-gamma-D-glutamyl-meso-diaminopimelate ligase | L-alanine-D-glutamate-meso-2,6-diaminoheptanedioate + ATP + UDP-N-acetylmuramate => ADP + H+ + Phosphate + UDP-N-acetylmuramoyl-L-alanyl-D-gamma-glutamyl-meso-2,6-diaminopimelate | cytoplasm | - | KPN_04627 | -
__iYL1228__AGMt2pp: GlcNAc-anhMurNAc transport in via proton symport (periplasm) | N-Acetyl-D-glucosamine(anhydrous)N-Acetylmuramic acid [periplasm] + H+ [periplasm] => N-Acetyl-D-glucosamine(anhydrous)N-Acetylmuramic acid [cytoplasm] + H+ [cytoplasm] | several | - | KPN_00395 | -
__iYL1228__AGMH: N-Acetyl-D-glucosamine(anhydrous)N-Acetylmuramyl beta -1,4-N-acetylglucosaminidase | N-Acetyl-D-glucosamine(anhydrous)N-Acetylmuramic acid + H2O => N-Acetyl-D-glucosamine + 1,6-anhydrous-N-Acetylmuramate | cytoplasm | - | KPN_01104 | -
__iYL1228__ACGAMK: N-acetylglucosamine kinase | N-Acetyl-D-glucosamine + ATP => N-Acetyl-D-glucosamine 6-phosphate + ADP + H+ | cytoplasm | - | KPN_01116 | -
__iYL1228__ANHMK: 1,6-anhydrous-N-Acetylmuramate kinase | 1,6-anhydrous-N-Acetylmuramate + ATP + H2O => N-acetylmuramate 6-phosphate + ADP + H+ | cytoplasm | - | KPN_01978 | -
__iYL1228__AGM3Pt2pp: GlcNAc-anhMurNAc tripeptide transport in via proton symport (periplasm) | N-Acetyl-D-glucosamine(anhydrous)N-Acetylmuramyl-tripeptide [periplasm] + H+ [periplasm] => N-Acetyl-D-glucosamine(anhydrous)N-Acetylmuramyl-tripeptide [cytoplasm] + H+ [cytoplasm] | several | - | KPN_00395 | -
__iYL1228__AGM3PA: N-Acetyl-D-glucosamine(anhydrous)N-Acetylmuramyl-tripeptide amidase | N-Acetyl-D-glucosamine(anhydrous)N-Acetylmuramyl-tripeptide + H2O => L-alanine-D-glutamate-meso-2,6-diaminoheptanedioate + N-Acetyl-D-glucosamine(anhydrous)N-Acetylmuramic acid | cytoplasm | - | KPN_00112 | -
__iYL1228__AGM3PH: N-Acetyl-D-glucosamine(anhydrous)N-Acetylmuramyl-tripeptide beta -1,4-N-acetylglucosaminidase | N-Acetyl-D-glucosamine(anhydrous)N-Acetylmuramyl-tripeptide + H2O => N-Acetyl-D-glucosamine + 1,6-anhydrous-N-Acetylmuramyl-tripeptide | cytoplasm | - | KPN_01104 | -
__iYL1228__AM3PA: anhydrous-N-Acetylmuramyl-tripeptide amidase | 1,6-anhydrous-N-Acetylmuramyl-tripeptide + H2O => L-alanine-D-glutamate-meso-2,6-diaminoheptanedioate + 1,6-anhydrous-N-Acetylmuramate | cytoplasm | - | KPN_00112 | -
__iYL1228__AGM4PApp: N-Acetyl-D-glucosamine(anhydrous)N-Acetylmuramyl-tetrapeptide amidase (periplasm) | N-Acetyl-D-glucosamine(anhydrous)N-Acetylmuramyl-tetrapeptide + H2O => L-alanine-D-glutamate-meso-2,6-diaminoheptanedioate-D-alanine + N-Acetyl-D-glucosamine(anhydrous)N-Acetylmuramic acid | periplasm | - | KPN_02778 or KPN_03225 or KPN_04567 | -
__iYL1228__4PEPTabcpp: tetrapeptide (LalaDgluMdapDala) transport via ABC system (periplasm) | L-alanine-D-glutamate-meso-2,6-diaminoheptanedioate-D-alanine [periplasm] + ATP [cytoplasm] + H2O [cytoplasm] => L-alanine-D-glutamate-meso-2,6-diaminoheptanedioate-D-alanine [cytoplasm] + ADP [cytoplasm] + H+ [cytoplasm] + Phosphate [cytoplasm] | several | - | KPN_02194 and KPN_02197 and KPN_02193 and KPN_02195 and KPN_02196 | -
__iYL1228__4PCP: tetrapeptide L,D-carboxypeptidase | L-alanine-D-glutamate-meso-2,6-diaminoheptanedioate-D-alanine + H2O => L-alanine-D-glutamate-meso-2,6-diaminoheptanedioate + D-Alanine | cytoplasm | - | KPN_02306 | -
__iYL1228__UM4PL: UDP-N-acetylmuramate:L-alanyl-gamma-D-glutamyl-meso-diaminopimelate-D-alanine ligase | L-alanine-D-glutamate-meso-2,6-diaminoheptanedioate-D-alanine + ATP + UDP-N-acetylmuramate => ADP + H+ + Phosphate + UDP-N-acetylmuramoyl-L-alanyl-D-gamma-glutamyl-meso-2,6-diaminopimelate-D-alanine | cytoplasm | - | KPN_04627 | -
__iYL1228__UM4PCP: UDP-N-acetylmuramoyl-L-alanyl-D-gamma-glutamyl-meso-2,6-diaminopimelate-D-alanine L,D-carboxypeptidase | H2O + UDP-N-acetylmuramoyl-L-alanyl-D-gamma-glutamyl-meso-2,6-diaminopimelate-D-alanine => D-Alanine + UDP-N-acetylmuramoyl-L-alanyl-D-gamma-glutamyl-meso-2,6-diaminopimelate | cytoplasm | - | KPN_02306 | -
__iYL1228__AGM4Pt2pp: GlcNAc-anhMurNAc tetrapeptide transport in via proton symport (periplasm) | N-Acetyl-D-glucosamine(anhydrous)N-Acetylmuramyl-tetrapeptide [periplasm] + H+ [periplasm] => N-Acetyl-D-glucosamine(anhydrous)N-Acetylmuramyl-tetrapeptide [cytoplasm] + H+ [cytoplasm] | several | - | KPN_00395 | -
__iYL1228__AGM4PA: N-Acetyl-D-glucosamine(anhydrous)N-Acetylmuramyl-tetrapeptide amidase | N-Acetyl-D-glucosamine(anhydrous)N-Acetylmuramyl-tetrapeptide + H2O => L-alanine-D-glutamate-meso-2,6-diaminoheptanedioate-D-alanine + N-Acetyl-D-glucosamine(anhydrous)N-Acetylmuramic acid | cytoplasm | - | KPN_00112 | -
__iYL1228__AGM4PCP: N-Acetyl-D-glucosamine(anhydrous)N-Acetylmuramyl-tetrapeptide L,D-carboxypeptidase | N-Acetyl-D-glucosamine(anhydrous)N-Acetylmuramyl-tetrapeptide + H2O => D-Alanine + N-Acetyl-D-glucosamine(anhydrous)N-Acetylmuramyl-tripeptide | cytoplasm | - | KPN_02306 | -
__iYL1228__AGM4PH: N-Acetyl-D-glucosamine(anhydrous)N-Acetylmuramyl-tetrapeptide beta -1,4-N-acetylglucosaminidase | N-Acetyl-D-glucosamine(anhydrous)N-Acetylmuramyl-tetrapeptide + H2O => N-Acetyl-D-glucosamine + 1,6-anhydrous-N-Acetylmuramyl-tetrapeptide | cytoplasm | - | KPN_01104 | -
__iYL1228__AM4PA: anhydrous-N-Acetylmuramyl-tetrapeptide amidase | 1,6-anhydrous-N-Acetylmuramyl-tetrapeptide + H2O => L-alanine-D-glutamate-meso-2,6-diaminoheptanedioate-D-alanine + 1,6-anhydrous-N-Acetylmuramate | cytoplasm | - | KPN_00112 | -
__iYL1228__AM4PCP: anhydrous-N-Acetylmuramyl-tetrapeptide L,D-carboxypeptidase | 1,6-anhydrous-N-Acetylmuramyl-tetrapeptide + H2O => D-Alanine + 1,6-anhydrous-N-Acetylmuramyl-tripeptide | cytoplasm | - | KPN_02306 | -
__iYL1228__MDDEP3pp: murein D,D-endopeptidase (murein5px4p) (periplasm) | H2O + Two disacharide linked murein units, pentapeptide crosslinked tetrapeptide (A2pm->D-ala) (middle of chain) => Two linked disacharide pentapeptide and tetrapeptide murein units (uncrosslinked, middle of chain) | periplasm | - | KPN_02573 or KPN_02718 or KPN_03592 | -
__iYL1228__MDDEP4pp: murein D,D-endopeptidase (murein4px4px4p) (periplasm) | H2O + Three disacharide linked murein units (tetrapeptide crosslinked tetrapeptide (A2pm->D-ala) & tetrapeptide corsslinked tetrapeptide (A2pm->D-ala)) (middle of chain) => Three disacharide linked murein units (tetrapeptide crosslinked tetrapeptide (A2pm->D-ala), one uncrosslinked tetrapaptide) (middle of chain) | periplasm | - | KPN_02573 or KPN_03592 or KPN_02718 | -
__iYL1228__MLTGY4pp: murein lytic transglycosylase (murein4px4p4p) (periplasm) | Three disacharide linked murein units (tetrapeptide crosslinked tetrapeptide (A2pm->D-ala), one uncrosslinked tetrapaptide) (middle of chain) => N-Acetyl-D-glucosamine(anhydrous)N-Acetylmuramyl-tetrapeptide + Two disacharide linked murein units, tetrapeptide corsslinked tetrapeptide (A2pm->D-ala) (middle of chain) | periplasm | - | KPN_03036 or KPN_03395 or KPN_02305 or KPN_04847 or KPN_03164 | -
__iYL1228__MDDEP1pp: murein D,D-endopeptidase (murein4px4p) (periplasm) | H2O + Two disacharide linked murein units, tetrapeptide corsslinked tetrapeptide (A2pm->D-ala) (middle of chain) => Two linked disacharide tetrapeptide murein units (uncrosslinked, middle of chain) | periplasm | - | KPN_03592 or KPN_02718 or KPN_02573 | -
__iYL1228__MLTGY1pp: murein lytic transglycosylase (murein4p4p) (periplasm) | Two linked disacharide tetrapeptide murein units (uncrosslinked, middle of chain) => 2 N-Acetyl-D-glucosamine(anhydrous)N-Acetylmuramyl-tetrapeptide | periplasm | - | KPN_04847 or KPN_02305 or KPN_03395 or KPN_03164 or KPN_03036 | -
__iYL1228__MLTGY3pp: murein lytic transglycosylase (murein3p3p) (periplasm) | Two linked disacharide tripeptide murein units (uncrosslinked, middle of chain) => 2 N-Acetyl-D-glucosamine(anhydrous)N-Acetylmuramyl-tripeptide | periplasm | - | KPN_02305 or KPN_03164 or KPN_03395 or KPN_03036 or KPN_04847 | -